Glycerolipid metabolism in Arabidopsis thaliana
Subsystem of Arabidopsis (sysbiolux/ISB705MetabolicNetworkModeling), a genome-scale metabolic model of Arabidopsis thaliana. It holds 8 reactions and 27 genes.
The model file names no subsystems; reactions are grouped by the subsystem or pathway that their identifiers have in BiGG, VMH, KEGG or MetaCyc, so a group may be only a fragment of its pathway.

1. D-Glyceraldehyde:NAD+ oxidoreductase (R01752_c)
   2 H+ + NADH + D-Glycerate <=> H2O + NAD+ + D-Glyceraldehyde  (cytoplasm)
   Genes: ALDH7B4

2. Succinyl-CoA:2,3,4,5-tetrahydropyridine-2,6-dicarboxylate (R04377_c)
   UDP-glucose + 3-D-Glucosyl-1,2-diacylglycerol => H+ + UDP + Diglucosyl-diacylglycerol  (cytoplasm)
   Genes: CALS1 or AT1G11880 or AT1G14070 or FUT6 or EBS3 or EBS1 or FUT13 or AT1G78800 or FUT2 or CALS5 or FUT10 or FUT5 or LEW3 or AT2G44660 or GAUT9 or QUA1 or SQD2 or ALG10 or AT5G14850 or PNT1 or AT5G38460

3. Digalactosyl-diacylglycerol galactohydrolase (R04470_c)
   H2O + Digalactosyl-diacylglycerol => D-Galactose + 1,2-Diacyl-3-beta-D-galactosyl-sn-glycerol  (cytoplasm)
   Genes: AT3G56310

4. UDP-sulfoquinovose:diacylglycerol alpha-D-sulfoquinovosyltransferase (R06867_c)
   H+ + UDP + Sulfoquinovosyldiacylglycerol => 1,2-Diacyl-sn-glycerol + UDP-6-sulfoquinovose  (cytoplasm)
   Genes: CALS1 or AT1G11880 or AT1G14070 or FUT6 or EBS3 or EBS1 or FUT13 or AT1G78800 or FUT2 or CALS5 or FUT10 or FUT5 or LEW3 or AT2G44660 or GAUT9 or QUA1 or SQD2 or ALG10 or AT5G14850 or PNT1 or AT5G38460

5. 1,2-Diacyl-sn-glycerol 3-phosphate phosphohydrolase (R02239_c)
   Orthophosphate + 1,2-Diacyl-sn-glycerol <=> H2O + Phosphatidate  (cytoplasm)

6. UDPgalactose:1,2-diacylglycerol 3-beta-D-galactosyltransferase (R02691_c)
   UDP-D-galactose + 1,2-Diacyl-sn-glycerol => H+ + UDP + 1,2-Diacyl-3-beta-D-galactosyl-sn-glycerol  (cytoplasm)
   Genes: MGDC or MGD1 or MGD2

7. acyl-CoA:sn-glycerol-3-phosphate 1-O-acyltransferase (R00851_c)
   sn-Glycerol 3-phosphate + Acyl-CoA => CoA + 1-Acyl-sn-glycerol 3-phosphate  (cytoplasm)

8. acyl-CoA:1-acyl-sn-glycerol-3-phosphate 2-O-acyltransferase (R02241_c)
   Acyl-CoA + 1-Acyl-sn-glycerol 3-phosphate => CoA + Phosphatidate  (cytoplasm)
   Genes: ATS2

Genes: ALDH7B4, ATS2, MGDC, MGD1, MGD2, CALS1, AT1G11880, AT1G14070, FUT6, EBS3, EBS1, FUT13, AT1G78800, FUT2, CALS5, FUT10, FUT5, LEW3, AT2G44660, GAUT9, QUA1, SQD2, ALG10, AT5G14850, PNT1, AT5G38460, AT3G56310